# Nucleotide metabolism - Fibrobacter succinogenes
KEGG pathway fsu01232
Organism: Fibrobacter succinogenes (Prokaryotes > Bacteria > Fibrobacterota > Fibrobacter)
Derived from the reference map by orthology, which does not show that the pathway is active here.
Class: Pathway map

[Guanine ribonucleotide biosynthesis, IMP => GDP,GTP (module M00050, complete in this genome)]
1. IMP => Xanthosine 5'-phosphate. IMP + NAD+ + H2O <=> Xanthosine 5'-phosphate + NADH + H+ (R01130, EC 1.1.1.205). Catalysed by IMP dehydrogenase: Fisuc_2452.
2. Xanthosine 5'-phosphate => GMP. ATP + Xanthosine 5'-phosphate + Ammonia <=> AMP + Diphosphate + GMP (R01230, EC 6.3.5.2). Catalysed by GMP synthase (glutamine-hydrolysing): Fisuc_2984. Alternatively: ATP + Xanthosine 5'-phosphate + L-Glutamine + H2O <=> AMP + Diphosphate + GMP + L-Glutamate (R01231, EC 6.3.5.2). Catalysed by GMP synthase (glutamine-hydrolysing): Fisuc_2984.
3. GMP <=> GDP. ATP + GMP <=> ADP + GDP (R00332, EC 2.7.4.8). Catalysed by guanylate kinase: Fisuc_0403.
4. GDP <=> GTP. ATP + GDP <=> ADP + GTP (R00330, EC 2.7.4.6). Catalysed by nucleoside-diphosphate kinase: Fisuc_2491.

[Pyrimidine ribonucleotide biosynthesis, UMP => UDP/UTP,CDP/CTP (module M00052, complete in this genome)]
1. UMP <=> UDP. ATP + UMP <=> ADP + UDP (R00158, EC 2.7.4.22). Catalysed by uridylate kinase: Fisuc_1847.
2. UDP <=> UTP. ATP + UDP <=> ADP + UTP (R00156, EC 2.7.4.6). Catalysed by nucleoside-diphosphate kinase: Fisuc_2491.
3. UTP => CTP. ATP + UTP + Ammonia <=> ADP + Orthophosphate + CTP (R00571, EC 6.3.4.2). Catalysed by CTP synthase: Fisuc_1822. Alternatively: ATP + UTP + L-Glutamine + H2O <=> ADP + Orthophosphate + CTP + L-Glutamate (R00573, EC 6.3.4.2). Catalysed by CTP synthase: Fisuc_1822.
4. CTP <=> CDP. ATP + CDP <=> ADP + CTP (R00570, EC 2.7.4.6). Catalysed by nucleoside-diphosphate kinase: Fisuc_2491.

[Adenine ribonucleotide biosynthesis, IMP => ADP,ATP (module M00049, complete in this genome)]
1. IMP => N6-(1,2-Dicarboxyethyl)-AMP. GTP + IMP + L-Aspartate <=> GDP + Orthophosphate + N6-(1,2-Dicarboxyethyl)-AMP (R01135, EC 6.3.4.4). Catalysed by adenylosuccinate synthase: Fisuc_1627.
2. N6-(1,2-Dicarboxyethyl)-AMP => AMP. N6-(1,2-Dicarboxyethyl)-AMP <=> Fumarate + AMP (R01083, EC 4.3.2.2). Catalysed by adenylosuccinate lyase: Fisuc_2854.
3. AMP <=> ADP. ATP + AMP <=> 2 ADP (R00127, EC 2.7.4.3). Catalysed by adenylate kinase: Fisuc_2640.
4. ADP <=> ATP. ATP + NDP <=> ADP + Nucleoside triphosphate (R00331, EC 2.7.4.6). Catalysed by nucleoside-diphosphate kinase: Fisuc_2491.

[Pyrimidine deoxyribonucleotide biosynthesis, UDP => dTTP (module M00938, partly present)]
1. UDP <=> dUDP. Reaction R02018. No gene is listed for this step.
2. dUDP <=> dUTP. ATP + dUDP <=> ADP + dUTP (R02331, EC 2.7.4.6). Catalysed by nucleoside-diphosphate kinase: Fisuc_2491.
3. dUTP => dUMP. dUTP + H2O <=> dUMP + Diphosphate (R02100, EC 3.6.1.23). Catalysed by dUTP diphosphatase: Fisuc_0007.
4. dUMP => dTMP. dUMP + 5,10-Methylenetetrahydrofolate <=> Dihydrofolate + dTMP (R02101, EC 2.1.1.45). Catalysed by thymidylate synthase: Fisuc_2511.
5. dTMP => dTDP. ATP + dTMP <=> ADP + dTDP (R02094, EC 2.7.4.9). Catalysed by dTMP kinase: Fisuc_1462.
6. dTDP <=> dTTP. ATP + dTDP <=> ADP + dTTP (R02093, EC 2.7.4.6). Catalysed by nucleoside-diphosphate kinase: Fisuc_2491.

[Deoxyribonucleotide biosynthesis, ADP/GDP/CDP/UDP => dATP/dGTP/dCTP/dUTP (module M00053, partly present)]
1. ADP => dADP. Reaction R02017. No gene is listed for this step.
2. dADP <=> dATP. ATP + dADP <=> ADP + dATP (R01137, EC 2.7.4.6). Catalysed by nucleoside-diphosphate kinase: Fisuc_2491.
3. New starting compound: GDP => dGDP. Reaction R02019. No gene is listed for this step.
4. dGDP <=> dGTP. ATP + dGDP <=> ADP + dGTP (R01857, EC 2.7.4.6). Catalysed by nucleoside-diphosphate kinase: Fisuc_2491.
5. New starting compound: CDP => dCDP. Reaction R02024. No gene is listed for this step.
6. dCDP <=> dCTP. ATP + dCDP <=> ADP + dCTP (R02326, EC 2.7.4.6). Catalysed by nucleoside-diphosphate kinase: Fisuc_2491.
7. New starting compound: UDP <=> dUDP. Reaction R02018. No gene is listed for this step.
8. dUDP <=> dUTP. Reaction R02331 (Fisuc_2491), as in step 2 of module M00938.

[Guanine ribonucleotide degradation, GMP => Urate (module M00959, partly present)]
1. GMP => Guanosine. GMP + H2O <=> Guanosine + Orthophosphate (R01227, EC 3.1.3.5). Catalysed by 5'/3'-nucleotidase: Fisuc_0364; 5'-nucleotidase / UDP-sugar diphosphatase: Fisuc_2853.
2. Guanosine <=> Guanine. Reaction R02147. No gene is listed for this step.
3. Guanine => Xanthine. Guanine + H2O <=> Xanthine + Ammonia (R01676, EC 3.5.4.3). Catalysed by guanine deaminase: Fisuc_2567.
4. Xanthine => Urate. Reaction R02103 or R02107. No gene is listed for this step.

[Further reactions]
- IMP => Inosine. IMP + H2O <=> Inosine + Orthophosphate (R01126, EC 3.1.3.5). Catalysed by 5'/3'-nucleotidase: Fisuc_0364; 5'-nucleotidase / UDP-sugar diphosphatase: Fisuc_2853.
- AMP => Adenosine. AMP + H2O <=> Adenosine + Orthophosphate (R00183, EC 3.1.3.5). Catalysed by 5'/3'-nucleotidase: Fisuc_0364; 5'-nucleotidase / UDP-sugar diphosphatase: Fisuc_2853.
- Adenine <=> AMP. AMP + Diphosphate <=> Adenine + 5-Phospho-alpha-D-ribose 1-diphosphate (R00190, EC 2.4.2.7). Catalysed by adenine phosphoribosyltransferase: Fisuc_2998.
- Hypoxanthine => IMP. IMP + Diphosphate <=> Hypoxanthine + 5-Phospho-alpha-D-ribose 1-diphosphate (R01132, EC 2.4.2.8). Catalysed by hypoxanthine phosphoribosyltransferase: Fisuc_0732.
- dGTP => Deoxyguanosine. dGTP + H2O <=> Deoxyguanosine + Triphosphate (R01856, EC 3.1.5.1). Catalysed by dGTPase: Fisuc_1158, Fisuc_2513.
- dGMP => Deoxyguanosine. dGMP + H2O <=> Deoxyguanosine + Orthophosphate (R01968, EC 3.1.3.5). Catalysed by 5'/3'-nucleotidase: Fisuc_0364; 5'-nucleotidase / UDP-sugar diphosphatase: Fisuc_2853.
- Guanine => GMP. GMP + Diphosphate <=> Guanine + 5-Phospho-alpha-D-ribose 1-diphosphate (R01229, EC 2.4.2.22, 2.4.2.8). Catalysed by hypoxanthine phosphoribosyltransferase: Fisuc_0732; xanthine phosphoribosyltransferase: Fisuc_1663.
- dGMP <=> dGDP. ATP + dGMP <=> ADP + dGDP (R02090, EC 2.7.4.8). Catalysed by guanylate kinase: Fisuc_0403.
- Uracil => UMP. UMP + Diphosphate <=> Uracil + 5-Phospho-alpha-D-ribose 1-diphosphate (R00966, EC 2.4.2.9). Catalysed by pyrimidine operon attenuation protein / uracil phosphoribosyltransferase: Fisuc_0256.
- UMP => Uridine. UMP + H2O <=> Uridine + Orthophosphate (R00963, EC 3.1.3.5). Catalysed by 5'/3'-nucleotidase: Fisuc_0364; 5'-nucleotidase / UDP-sugar diphosphatase: Fisuc_2853.
- CMP => Cytidine. CMP + H2O <=> Cytidine + Orthophosphate (R00511, EC 3.1.3.5). Catalysed by 5'/3'-nucleotidase: Fisuc_0364; 5'-nucleotidase / UDP-sugar diphosphatase: Fisuc_2853.
- CMP <=> CDP. ATP + CMP <=> ADP + CDP (R00512, EC 2.7.4.25). Catalysed by CMP/dCMP kinase: Fisuc_0750.
- dCMP => dUMP. dCMP + H2O <=> dUMP + Ammonia (R01663, EC 3.5.4.12). Catalysed by dCMP deaminase: Fisuc_3037.
- dUMP => dUDP. ATP + dUMP <=> ADP + dUDP (R02098, EC 2.7.4.9). Catalysed by dTMP kinase: Fisuc_1462.
- dUMP => Deoxyuridine. dUMP + H2O <=> Deoxyuridine + Orthophosphate (R02102, EC 3.1.3.5). Catalysed by 5'/3'-nucleotidase: Fisuc_0364; 5'-nucleotidase / UDP-sugar diphosphatase: Fisuc_2853.
- dCMP => Deoxycytidine. dCMP + H2O <=> Deoxycytidine + Orthophosphate (R01664, EC 3.1.3.5). Catalysed by 5'/3'-nucleotidase: Fisuc_0364; 5'-nucleotidase / UDP-sugar diphosphatase: Fisuc_2853.
- dCMP <=> dCDP. ATP + dCMP <=> ADP + dCDP (R01665, EC 2.7.4.25). Catalysed by CMP/dCMP kinase: Fisuc_0750.
- dTMP => Thymidine. dTMP + H2O <=> Thymidine + Orthophosphate (R01569, EC 3.1.3.5). Catalysed by 5'/3'-nucleotidase: Fisuc_0364; 5'-nucleotidase / UDP-sugar diphosphatase: Fisuc_2853.
- dTTP => dTMP. dTTP + H2O <=> dTMP + Diphosphate (R11323, EC 3.6.1.-). Catalysed by nucleoside triphosphate pyrophosphatase: Fisuc_2526.
- Xanthine => Xanthosine 5'-phosphate. Xanthosine 5'-phosphate + Diphosphate <=> Xanthine + 5-Phospho-alpha-D-ribose 1-diphosphate (R02142, EC 2.4.2.22, 2.4.2.8). Catalysed by hypoxanthine phosphoribosyltransferase: Fisuc_0732; xanthine phosphoribosyltransferase: Fisuc_1663.
- Xanthosine 5'-phosphate => Xanthosine. Xanthosine 5'-phosphate + H2O <=> Xanthosine + Orthophosphate (R02719, EC 3.1.3.5). Catalysed by 5'/3'-nucleotidase: Fisuc_0364; 5'-nucleotidase / UDP-sugar diphosphatase: Fisuc_2853.
- ATP => dATP. ATP + Formate <=> dATP + CO2 + H2O (R11634, EC 1.1.98.6). Catalysed by ribonucleoside-triphosphate reductase (formate): Fisuc_0090, Fisuc_2160.
- GTP => dGTP. GTP + Formate <=> dGTP + CO2 + H2O (R11633, EC 1.1.98.6). Catalysed by ribonucleoside-triphosphate reductase (formate): Fisuc_0090, Fisuc_2160.
- UTP => UMP. UTP + H2O <=> UMP + Diphosphate (R00662, EC 3.6.1.-). Catalysed by nucleoside triphosphate pyrophosphatase: Fisuc_2526.
- UTP => dUTP. UTP + Formate <=> dUTP + CO2 + H2O (R11635, EC 1.1.98.6). Catalysed by ribonucleoside-triphosphate reductase (formate): Fisuc_0090, Fisuc_2160.
- CTP => CMP. CTP + H2O <=> CMP + Diphosphate (R00515, EC 3.6.1.-). Catalysed by nucleoside triphosphate pyrophosphatase: Fisuc_2526.
- CTP => dCTP. CTP + Formate <=> dCTP + CO2 + H2O (R11636, EC 1.1.98.6). Catalysed by ribonucleoside-triphosphate reductase (formate): Fisuc_0090, Fisuc_2160.
- XTP => Xanthosine 5'-phosphate. XTP + H2O <=> Xanthosine 5'-phosphate + Diphosphate (R02720, EC 3.6.1.66). Catalysed by XTP/dITP diphosphohydrolase: Fisuc_2570.
- dIDP <=> dITP. ATP + dIDP <=> ADP + dITP (R03530, EC 2.7.4.6). Catalysed by nucleoside-diphosphate kinase: Fisuc_2491.
- dITP => 2'-Deoxyinosine 5'-phosphate. dITP + H2O <=> 2'-Deoxyinosine 5'-phosphate + Diphosphate (R03531, EC 3.6.1.66). Catalysed by XTP/dITP diphosphohydrolase: Fisuc_2570.
- 2'-Deoxyinosine 5'-phosphate => Deoxyinosine. 2'-Deoxyinosine 5'-phosphate + H2O <=> Deoxyinosine + Orthophosphate (R12958, EC 3.1.3.5). Catalysed by 5'/3'-nucleotidase: Fisuc_0364; 5'-nucleotidase / UDP-sugar diphosphatase: Fisuc_2853.
- IDP <=> ITP. ATP + IDP <=> ADP + ITP (R00722, EC 2.7.4.6). Catalysed by nucleoside-diphosphate kinase: Fisuc_2491.
- dAMP <=> dADP. ATP + dAMP <=> ADP + dADP (R01547, EC 2.7.4.3). Catalysed by adenylate kinase: Fisuc_2640.
- dAMP => Deoxyadenosine. dAMP + H2O <=> Deoxyadenosine + Orthophosphate (R02088, EC 3.1.3.5). Catalysed by 5'/3'-nucleotidase: Fisuc_0364; 5'-nucleotidase / UDP-sugar diphosphatase: Fisuc_2853.

[Modules complete in this genome]
- Adenine ribonucleotide biosynthesis, IMP => ADP,ATP (M00049)
- Guanine ribonucleotide biosynthesis, IMP => GDP,GTP (M00050)
- Pyrimidine ribonucleotide biosynthesis, UMP => UDP/UTP,CDP/CTP (M00052)
